pyrimidine deoxyribonucleotides de novo biosynthesis II in an organism or community that the file does not name
Subsystem of IAI1 (AuReMe/MeneVal), a genome-scale metabolic model of an organism or community that the file does not name. It holds 7 reactions and 10 genes.

1. anaerobic ribonucleoside-triphosphate reductase (RXN0-723)
   formate + CTP + H+ => dCTP + CO2 + H2O  (cytosol)
   Genes: ECIAI1_4470

2. 2'-deoxycytidine 5'-triphosphate deaminase (DCTP-DEAM-RXN)
   H+ + dCTP + H2O => ammonium + dUTP  (cytosol)
   Genes: ECIAI1_2141

3. deoxyuridinetriphosphatase (DUTP-PYROP-RXN)
   dUTP + H2O => H+ + dUMP + diphosphate  (cytosol)
   Genes: ECIAI1_3811

4. thymidylate synthetase (THYMIDYLATESYN-RXN)
   a 5,10-methylenetetrahydrofolate + dUMP => dTMP + a 7,8-dihydrofolate  (cytosol)
   Genes: (ECIAI1_2935) or (ECIAI1_4041)

5. thymidylate kinase (DTMPKI-RXN)
   ATP + dTMP => dTDP + ADP  (cytosol)
   Genes: (ECIAI1_1133) or (ECIAI1_1079) or (ECIAI1_1115) or (ECIAI1_1132)

6. multifunctional nucleoside diphosphate kinase and apyrimidinic endonuclease and 3'-phosphodiesterase (DTDPKIN-RXN)
   dTDP + ATP => dTTP + ADP  (cytosol)
   Genes: ECIAI1_2570

7. anaerobic ribonucleoside-triphosphate reductase (RXN0-724)
   formate + UTP + H+ => dUTP + CO2 + H2O  (cytosol)
   Genes: ECIAI1_4470